A KEGG organism pathway
Organism: Brevibacterium sp. JSBI002 (Prokaryotes > Bacteria > Actinomycetota > Brevibacterium)
Derived from the reference map by orthology, which does not show that the pathway is active here.
Only part of this genome's gene assignments is listed here.

## Reaction sequence 1 (genes listed for only part of it)
1) Palmitoyl-CoA => trans-Hexadec-2-enoyl-CoA. Reaction R01279.
2) trans-Hexadec-2-enoyl-CoA <=> (S)-3-Hydroxyhexadecanoyl-CoA. (S)-3-Hydroxyhexadecanoyl-CoA <=> trans-Hexadec-2-enoyl-CoA + H2O (R04738, EC 4.2.1.17). Catalysed by enoyl-CoA hydratase: LJ362_05045; 3-hydroxyacyl-CoA dehydrogenase / enoyl-CoA hydratase / 3-hydroxybutyryl-CoA epimerase: LJ362_04025.
3) (S)-3-Hydroxyhexadecanoyl-CoA <=> 3-Oxopalmitoyl-CoA. (S)-3-Hydroxyhexadecanoyl-CoA + NAD+ <=> 3-Oxopalmitoyl-CoA + NADH + H+ (R04737, EC 1.1.1.35). Catalysed by 3-hydroxyacyl-CoA dehydrogenase / enoyl-CoA hydratase / 3-hydroxybutyryl-CoA epimerase: LJ362_04025.
4) 3-Oxopalmitoyl-CoA <=> Tetradecanoyl-CoA + Acetyl-CoA. Reaction R03991.
5) Tetradecanoyl-CoA => trans-Tetradec-2-enoyl-CoA. Reaction R03990.
6) trans-Tetradec-2-enoyl-CoA <=> (S)-3-Hydroxytetradecanoyl-CoA. (S)-3-Hydroxytetradecanoyl-CoA <=> trans-Tetradec-2-enoyl-CoA + H2O (R04740, EC 4.2.1.17). Catalysed by enoyl-CoA hydratase: LJ362_05045; 3-hydroxyacyl-CoA dehydrogenase / enoyl-CoA hydratase / 3-hydroxybutyryl-CoA epimerase: LJ362_04025.
7) (S)-3-Hydroxytetradecanoyl-CoA <=> 3-Oxotetradecanoyl-CoA. (S)-3-Hydroxytetradecanoyl-CoA + NAD+ <=> 3-Oxotetradecanoyl-CoA + NADH (R04739, EC 1.1.1.35). Catalysed by 3-hydroxyacyl-CoA dehydrogenase / enoyl-CoA hydratase / 3-hydroxybutyryl-CoA epimerase: LJ362_04025.
8) 3-Oxotetradecanoyl-CoA <=> Lauroyl-CoA + Acetyl-CoA. Reaction R03858.
9) Lauroyl-CoA => 2-trans-Dodecenoyl-CoA. Reaction R03857.
10) 2-trans-Dodecenoyl-CoA <=> (S)-3-Hydroxydodecanoyl-CoA. (S)-3-Hydroxydodecanoyl-CoA <=> 2-trans-Dodecenoyl-CoA + H2O (R04170, EC 4.2.1.17). Catalysed by enoyl-CoA hydratase: LJ362_05045; 3-hydroxyacyl-CoA dehydrogenase / enoyl-CoA hydratase / 3-hydroxybutyryl-CoA epimerase: LJ362_04025.
11) (S)-3-Hydroxydodecanoyl-CoA <=> 3-Oxododecanoyl-CoA. (S)-3-Hydroxydodecanoyl-CoA + NAD+ <=> 3-Oxododecanoyl-CoA + NADH + H+ (R04741, EC 1.1.1.35). Catalysed by 3-hydroxyacyl-CoA dehydrogenase / enoyl-CoA hydratase / 3-hydroxybutyryl-CoA epimerase: LJ362_04025.
12) 3-Oxododecanoyl-CoA <=> Decanoyl-CoA + Acetyl-CoA. Reaction R04742.
13) Decanoyl-CoA => trans-Dec-2-enoyl-CoA. Reaction R04754.
14) trans-Dec-2-enoyl-CoA <=> (S)-Hydroxydecanoyl-CoA. (S)-Hydroxydecanoyl-CoA <=> trans-Dec-2-enoyl-CoA + H2O (R04744, EC 4.2.1.17). Catalysed by enoyl-CoA hydratase: LJ362_05045; 3-hydroxyacyl-CoA dehydrogenase / enoyl-CoA hydratase / 3-hydroxybutyryl-CoA epimerase: LJ362_04025.
15) (S)-Hydroxydecanoyl-CoA <=> 3-Oxodecanoyl-CoA. Reaction R04743.
16) 3-Oxodecanoyl-CoA <=> Octanoyl-CoA + Acetyl-CoA. Reaction R03778.
17) Octanoyl-CoA => trans-Oct-2-enoyl-CoA. Reaction R03777.
18) trans-Oct-2-enoyl-CoA <=> (S)-3-Hydroxyoctanoyl-CoA. (S)-3-Hydroxyoctanoyl-CoA <=> trans-Oct-2-enoyl-CoA + H2O (R04746, EC 4.2.1.17). Catalysed by enoyl-CoA hydratase: LJ362_05045; 3-hydroxyacyl-CoA dehydrogenase / enoyl-CoA hydratase / 3-hydroxybutyryl-CoA epimerase: LJ362_04025.
19) (S)-3-Hydroxyoctanoyl-CoA <=> 3-Oxooctanoyl-CoA. (S)-3-Hydroxyoctanoyl-CoA + NAD+ <=> 3-Oxooctanoyl-CoA + NADH + H+ (R04745, EC 1.1.1.35). Catalysed by 3-hydroxyacyl-CoA dehydrogenase / enoyl-CoA hydratase / 3-hydroxybutyryl-CoA epimerase: LJ362_04025.
20) 3-Oxooctanoyl-CoA <=> Hexanoyl-CoA + Acetyl-CoA. Reaction R04747.
21) Hexanoyl-CoA => trans-Hex-2-enoyl-CoA. Reaction R04751.
22) trans-Hex-2-enoyl-CoA <=> (S)-Hydroxyhexanoyl-CoA. (S)-Hydroxyhexanoyl-CoA <=> trans-Hex-2-enoyl-CoA + H2O (R04749, EC 4.2.1.17). Catalysed by enoyl-CoA hydratase: LJ362_05045; 3-hydroxyacyl-CoA dehydrogenase / enoyl-CoA hydratase / 3-hydroxybutyryl-CoA epimerase: LJ362_04025.
23) (S)-Hydroxyhexanoyl-CoA <=> 3-Oxohexanoyl-CoA. (S)-Hydroxyhexanoyl-CoA + NAD+ <=> 3-Oxohexanoyl-CoA + NADH + H+ (R04748, EC 1.1.1.35). Catalysed by 3-hydroxyacyl-CoA dehydrogenase / enoyl-CoA hydratase / 3-hydroxybutyryl-CoA epimerase: LJ362_04025.
24) 3-Oxohexanoyl-CoA <=> Butanoyl-CoA + Acetyl-CoA. Acetyl-CoA + Butanoyl-CoA <=> CoA + 3-Oxohexanoyl-CoA (R01177, EC 2.3.1.9). Catalysed by acetyl-CoA C-acetyltransferase: LJ362_08625.
25) Butanoyl-CoA => Crotonoyl-CoA. Reaction R01175.
26) Crotonoyl-CoA <=> (S)-3-Hydroxybutanoyl-CoA. (S)-3-Hydroxybutanoyl-CoA <=> Crotonoyl-CoA + H2O (R03026, EC 4.2.1.17). Catalysed by enoyl-CoA hydratase: LJ362_05045; 3-hydroxyacyl-CoA dehydrogenase / enoyl-CoA hydratase / 3-hydroxybutyryl-CoA epimerase: LJ362_04025.
27) (S)-3-Hydroxybutanoyl-CoA <=> Acetoacetyl-CoA. (S)-3-Hydroxybutanoyl-CoA + NAD+ <=> Acetoacetyl-CoA + NADH + H+ (R01975, EC 1.1.1.35). Catalysed by 3-hydroxyacyl-CoA dehydrogenase / enoyl-CoA hydratase / 3-hydroxybutyryl-CoA epimerase: LJ362_04025.
28) Acetoacetyl-CoA <=> Acetyl-CoA. 2 Acetyl-CoA <=> CoA + Acetoacetyl-CoA (R00238, EC 2.3.1.9). Catalysed by acetyl-CoA C-acetyltransferase: LJ362_08625.

## Further reactions
  Hexadecanoic acid <=> Palmitoyl-CoA. ATP + Hexadecanoic acid + CoA <=> AMP + Palmitoyl-CoA + Diphosphate (R01280, EC 6.2.1.3). Catalysed by long-chain-fatty-acid---CoA ligase: LJ362_00560, LJ362_02290, LJ362_09420.
  (S)-3-Hydroxybutanoyl-CoA <=> (R)-3-Hydroxybutanoyl-CoA (R03276, EC 5.1.2.3). Catalysed by 3-hydroxyacyl-CoA dehydrogenase / enoyl-CoA hydratase / 3-hydroxybutyryl-CoA epimerase: LJ362_04025.
  Glutaryl-CoA => Crotonoyl-CoA. Glutaryl-CoA + FAD <=> FADH2 + Crotonoyl-CoA + CO2 (R02487, EC 1.3.8.6). Catalysed by glutaryl-CoA dehydrogenase: LJ362_03005.
  Primary alcohol <=> Aldehyde. Primary alcohol + NAD+ <=> Aldehyde + NADH + H+ (R00623, EC 1.1.1.1). Catalysed by alcohol dehydrogenase, propanol-preferring: adhP (LJ362_04715).
  Oxidized rubredoxin => Reduced rubredoxin. 2 Reduced rubredoxin + NAD+ + H+ <=> 2 Oxidized rubredoxin + NADH (R02000, EC 1.18.1.3). Catalysed by 3-phenylpropionate/trans-cinnamate dioxygenase ferredoxin reductase component: LJ362_07745.

The pathway described above: Fatty acid degradation - Brevibacterium sp. JSBI002
KEGG pathway brej00071
Class: Metabolism > Lipid metabolism

## Modules complete in this genome
  beta-Oxidation, acyl-CoA synthesis (M00086)
  beta-Oxidation (M00087)
